One subsystem of Path2Models BMID000000141708, a genome-scale metabolic model of Thermincola potens (strain JR): 2 reactions and 2 genes.
The model assigns no subsystems; reactions are grouped by the KEGG pathway of their KEGG reaction, so a group may be only a fragment of its pathway. Arrows are two-way because the pipeline did not curate directions.

reaction | equation | compartment | EC | gene rule | PMID
L-tyrosine:2-oxoglutarate aminotransferase | 2-oxoglutarate + L-tyrosine zwitterion <-> 3-(4-hydroxyphenyl)pyruvate + L-glutamate | intracellular | 2.6.1.1, 2.6.1.5, 2.6.1.57, 2.6.1.9 | TherJR_2387 or TherJR_0837 | -
L-Tyrosine:oxygen oxidoreductase (deaminating) | H(+) + H2O + dioxygen + L-tyrosine zwitterion <-> H(+) + NH4(+) + 3-(4-hydroxyphenyl)pyruvate + hydrogen peroxide | intracellular | 1.4.3.2 | TherJR_0837 or TherJR_2387 | -

Genes: TherJR_2387, TherJR_0837

Subsystem: Isoquinoline alkaloid biosynthesis